Lactobacillus sp. UMNPBX2 (Tjmoutinho/Lactobacillus): Anthocyanin biosynthesis
Organism: Lactobacillus sp. UMNPBX2
6 reactions and 1 gene.
The model file names no subsystems; reactions are grouped by the subsystem or pathway that their identifiers have in BiGG, VMH, KEGG or MetaCyc, so a group may be only a fragment of its pathway.

reaction | equation | compartment | EC | gene rule | PMID
rxn07670_c: hydroxycinnamoyl-CoA:anthocyanidin 3,5-diglucoside 5-O-glucoside-6'''-O-hydroxycinnamoyltransferase | 4-Coumaroyl-CoA + Pelargonin <-> CoA + Pelargonidin 3-O-beta-D-glucoside 5-O-(6-coumaroyl-beta-D-glucoside) | cytosol | 2.3.1.153 | 2042045_._3_._peg_._1322 | -
rxn07721_c: hydroxycinnamoyl-CoA:anthocyanidin 3,5-diglucoside 5-O-glucoside-6'''-O-hydroxycinnamoyltransferase | Caffeoyl-CoA + Cyanin <-> CoA + Cyanidin 3-glucoside 5-caffeoylglucoside | cytosol | 2.3.1.153 | 2042045_._3_._peg_._1322 | -
rxn07734_c: hydroxycinnamoyl-CoA:anthocyanidin 3,5-diglucoside 5-O-glucoside-6'''-O-hydroxycinnamoyltransferase | Caffeoyl-CoA + Delphin <-> CoA + Delphinidin 3-glucoside 5-caffoyl-glucoside | cytosol | 2.3.1.153 | 2042045_._3_._peg_._1322 | -
rxn07673_c: hydroxycinnamoyl-CoA:anthocyanidin 3,5-diglucoside 5-O-glucoside-6'''-O-hydroxycinnamoyltransferase | 4-Coumaroyl-CoA + Delphin <-> CoA + Delphinidin 3-O-beta-D-glucoside 5-O-(6-coumaroyl-beta-D-glucoside) | cytosol | 2.3.1.153 | 2042045_._3_._peg_._1322 | -
rxn07720_c: hydroxycinnamoyl-CoA:anthocyanidin 3,5-diglucoside 5-O-glucoside-6'''-O-hydroxycinnamoyltransferase | Caffeoyl-CoA + Pelargonin <-> CoA + Pelargonidin 3-glucoside 5-caffeoylglucoside | cytosol | 2.3.1.153 | 2042045_._3_._peg_._1322 | -
rxn07672_c: hydroxycinnamoyl-CoA:anthocyanidin 3,5-diglucoside 5-O-glucoside-6'''-O-hydroxycinnamoyltransferase | 4-Coumaroyl-CoA + Cyanin <-> CoA + Cyanidin 3-O-beta-D-glucoside 5-O-(6-coumaroyl-beta-D-glucoside) | cytosol | 2.3.1.153 | 2042045_._3_._peg_._1322 | -